# Cardiolipin Biosynthesis CL(8:0/8:0/16:0/18:2(9Z,11Z)) (SMP0345818)

Organism: Mus musculus
Category: Metabolite Pathway / Metabolic

## Summary
Cardiolipin (CL) is an important component of the inner mitochondrial membrane where it constitutes about 20% of the total lipid composition. It is essential for the optimal function of numerous enzymes that are involved in mitochondrial energy metabolism (Wikipedia). Cardiolipin biosynthesis occurs mainly in the mitochondria, but there also exists an alternative synthesis route for CDP-diacylglycerol that takes place in the endoplasmic reticulum. This second route may supplement this pathway. All membrane-localized enzymes are coloured dark green in the image. First, dihydroxyacetone phosphate (or glycerone phosphate) from glycolysis is used by the cytosolic enzyme glycerol-3-phosphate dehydrogenase [NAD(+)] to synthesize sn-glycerol 3-phosphate. Second, the mitochondrial outer membrane enzyme glycerol-3-phosphate acyltransferase esterifies an acyl-group to the sn-1 position of sn-glycerol 3-phosphate to form 1-acyl-sn-glycerol 3-phosphate (lysophosphatidic acid or LPA). Third, the enzyme 1-acyl-sn-glycerol-3-phosphate acyltransferase converts LPA into phosphatidic acid (PA or 1,2-diacyl-sn-glycerol 3-phosphate) by esterifying an acyl-group to the sn-2 position of the glycerol backbone. PA is then transferred to the inner mitochondrial membrane to continue cardiolipin synthesis. Fourth, magnesium-dependent phosphatidate cytidylyltransferase catalyzes the conversion of PA into CDP-diacylglycerol. Fifth, CDP-diacylglycerol--glycerol-3-phosphate 3-phosphatidyltransferase synthesizes phosphatidylglycerophosphate (PGP). Sixth, phosphatidylglycerophosphatase and protein-tyrosine phosphatase dephosphorylates PGP to form phosphatidylglycerol (PG). Last, cardiolipin synthase catalyzes the synthesis of cardiolipin by transferring a phosphatidyl group from a second CDP-diacylglycerol to PG. It requires a divalent metal cation cofactor.

## Reactions among these elements
1. Dihydroxyacetone phosphate + NADH => Glycerol 3-phosphate + NAD; catalysed by Glycerol-3-phosphate dehydrogenase [NAD(+)], cytoplasmic (Gpd1)
2. Octanoyl-CoA + Glycerol 3-phosphate => Coenzyme A + LysoPA(8:0/0:0); catalysed by Glycerol-3-phosphate acyltransferase (Gpam)
3. LysoPA(8:0/0:0) + Octanoyl-CoA => Coenzyme A + PA(8:0/8:0); catalysed by 1-Acyl-sn-glycerol-3-phosphate acyltransferase epsilon

## Proteins
Glycerol-3-phosphate dehydrogenase [NAD(+)], cytoplasmic (Gpd1, P13707); Glycerol-3-phosphate dehydrogenase [NAD(+)], cytoplasmic (Gpd1, Q5DTS5); 1-Acyl-sn-glycerol-3-phosphate acyltransferase epsilon (Agpat5, Q9D1E8); 1-acyl-sn-glycerol-3-phosphate acyltransferase epsilon (Agpat5, Q8CGN6); Phosphatidate cytidylyltransferase 2 (Cds2, Q99L43); Phosphatidate cytidylyltransferase 2 (Cds2, Q6NSU1); CDP-diacylglycerol--glycerol-3-phosphate 3-phosphatidyltransferase, mitochondrial (Pgs1, Q8BHF7); CDP-diacylglycerol--glycerol-3-phosphate 3-phosphatidyltransferase, mitochondrial (Pgs1, Q8R4R7); Phosphatidylglycerophosphatase and protein-tyrosine phosphatase 1 (Ptpmt1, Q66GT5); Phosphatidylglycerophosphatase and protein-tyrosine phosphatase 1 (Ptpmt1, Q9D622); Glycerol-3-phosphate acyltransferase; Cardiolipin synthase

## Genes in the diagram
Gpam, Crls1

## Metabolites
Coenzyme A; Cytidine monophosphate; Cytidine triphosphate; Dihydroxyacetone phosphate; Glycerol 3-phosphate; Hydrogen Ion; LysoPA(8:0/0:0); NAD; NADH; Octanoyl-CoA; PA(8:0/8:0); PG(16:0/16:0); Phosphate; Pyrophosphate; Water

## References
PMID 3027100, PMID 3755721, PMID 3015943, PMID 1721057, PMID 16682971, PMID 16141072